lane821s003036_shovill (franciscozorrilla/soil_auxo): genome-scale metabolic model of an organism or community that the file does not name
File lane821s003036_shovill.xml in the GitHub repository franciscozorrilla/soil_auxo.
Description: This model was built with CarveMe version 1.5.1

The model has 1489 reactions, 1062 metabolites and 574 genes. Metabolites by compartment: cytosol 688, extracellular space 197, periplasm 177.
The model file names no subsystems; reactions are grouped by the subsystem or pathway that their identifiers have in BiGG, VMH, KEGG or MetaCyc, so a group may be only a fragment of its pathway.

Subsystems (reactions, genes):
- Exchange and demand reactions: 196, 0
- Transport, Inner Membrane: 148, 103
- Transport: 111, 94
- Nucleotide Salvage Pathway: 91, 42
- Alternate Carbon Metabolism: 85, 67
- Cofactor and Prosthetic Group Biosynthesis: 78, 40
- Glycerophospholipid metabolism: 76, 5
- Transport, Outer Membrane Porin: 67, 0
- Membrane Lipid Metabolism: 55, 11
- Inorganic Ion Transport and Metabolism: 40, 30
- Cell Envelope Biosynthesis: 39, 10
- Transport, extracellular: 30, 25
- Arginine and proline metabolism: 26, 15
- Glycolysis / Gluconeogenesis: 18, 22
- Tyrosine, Tryptophan, and Phenylalanine Metabolism: 16, 13
- Valine, leucine, and isoleucine metabolism: 15, 9
- Purine and Pyrimidine Biosynthesis: 15, 4
- Oxidative Phosphorylation: 15, 18
- Methionine Metabolism: 14, 9
- Carbohydrates and related molecules: 14, 8
- Amino Acid Metabolism: 12, 3
- Histidine metabolism: 12, 5
- Amino acids and related molecules: 11, 7
- Threonine and Lysine Metabolism: 11, 5
- Transport, Outer Membrane: 10, 0
- Lipids: 10, 10
- Nitrogen metabolism: 10, 7
- Cysteine Metabolism: 9, 8
- Valine, leucine and isoleucine degradation: 9, 6
- 4 hydroxyphenylacetate catabolism: 8, 4
- Pentose phosphate pathway: 8, 6
- Nucleotides and nucleic acids: 7, 6
- Aromatic Compounds Degradation, B Ketoadipate pathway: 7, 6
- Pyruvate metabolism: 7, 5
- Citric Acid Cycle: 7, 7
- Reactions with no subsystem: 7, 1
- Glycine and Serine Metabolism: 7, 8
- Phosphate and sulfur: 7, 1
- Mannan Metabolism: 7, 2
- Murein Recycling: 6, 5
- Anaplerotic Reactions: 6, 6
- Fatty Acid Degradation: 5, 6
- Butanoate metabolism: 5, 2
- Alanine and Aspartate Metabolism: 5, 5
- ATP-driven transport: 5, 6
- Cofactor and Prosthetic Group Metabolism: 5, 4
- Xylan Metabolism: 5, 3
- Lysine metabolism: 4, 3
- Alternate Carbon and Nitrogen source, Amines and Polyamines Metabolism: 4, 1
- Glyoxylate and dicarboxylate metabolism: 4, 3
- Fatty acid activation: 4, 3
- Fatty acid synthesis: 4, 5
- Folate Metabolism: 4, 5
- Glutamate metabolism: 4, 5
- Central Metabolism: 4, 4
- Transport of unknown mechanism: 3, 0
- Glycine, serine and threonine metabolism: 3, 2
- Glycerolipid metabolism: 3, 5
- Starch and sucrose metabolism: 3, 4
- Energy Metabolism: 3, 3
- Membrane bioenergetics: 3, 2
- Fatty Acid Metabolism: 3, 0
- Nucleotide Metabolism: 3, 1
- Murein Biosynthesis: 3, 3
- Glyoxylate Metabolism: 2, 2
- Transport, ABC system: 2, 0
- Vitamins and Cofactor Biosynthesis: 2, 1
- Methylglyoxal Metabolism: 2, 2
- Nicotinate and nicotinamide metabolism: 2, 2
- Aromatic Compounds Degradation, Toluene Pathway: 2, 0
- Secondary transporters: 2, 1
- Riboflavin metabolism: 2, 1
- Galactose metabolism: 2, 2
- Glucan Metabolism: 2, 2
- Tyrosine metabolism: 2, 2
- Biomass and maintenance functions: 2, 2
- Thiamine metabolism: 2, 0
- Ubiquinone and other terpenoid-quinone biosynthesis: 1, 0
- Benzoate degradation: 1, 1
- Propanoate metabolism: 1, 0
- Aminosugars metabolism: 1, 0
- Pyruvate Met: 1, 1
- IMP Biosynthesis: 1, 1
- Redox Metabolism: 1, 2
- Pentose and glucuronate interconversions: 1, 1
- Urea cycle/amino group metabolism: 1, 1
- Other Amino Acid Metabolism: 1, 1
- Pyrimidine metabolism: 1, 0
- Phenylacetyl-CoA pathway: 1, 3
- Alternate Carbon and Nitrogen source, D Amino acids Metabolism: 1, 0
- Alternate Carbon, Ascorbate and Aldarate Metabolism: 1, 0
- Methane metabolism: 1, 0
- Sulfur metabolism: 1, 0
- Iron uptake and metabolism: 1, 0
- Terpenoid backbone biosynthesis: 1, 0
- Fatty acid elongation: 1, 3
- Channel-type facilitator: 1, 4
- Laminarine Metabolism: 1, 2
- Alternate Carbon: 1, 0
- Cofactor and Prosthetic Group Biosynthesis, Terpenoid backbone biosynthesis: 1, 0
- Inositol Metabolism: 1, 1
- Lipid Metabolism: 1, 0
- Purine metabolism: 1, 1
- Other: 1, 0
- NO3 transport: 1, 0
- Aromatic Acid Breakdown: 1, 1
- Phenylalanine metabolism: 1, 4
- Glyoxylate Biosynthesis: 1, 0
- Translation: 1, 1
- Raffinose Metabolism: 1, 2
- Alternate Carbon source: 1, 2
- Fructose and mannose metabolism: 1, 0
- Glycogen and sucrose metabolism: 1, 0
- Oxidoreduction of electron transfer metabolites: 1, 1
- MAL transport: 1, 0
- Folate biosynthesis: 1, 0
- Tryptophan metabolism: 1, 4
- Cell Wall/Membrane/Envelope Metabolism: 1, 0
- UREA CYCLE: 1, 4
- Stickland Reaction: 1, 0
- Lysine biosynthesis: 1, 0
- Photosynthesis: 1, 0
- One carbon pool by folate: 1, 0
- NAD Metabolism: 1, 0

Biomass reaction Biomass reaction: 0.000223 10-Formyltetrahydrofolate + 0.513689 L-Alanine + 0.000223 S-Adenosyl-L-methionine + 0.295792 L-Arginine + 0.241055 L-Asparagine + 0.241055 L-Aspartate + 54.1248 ATP + 0.005205 Calcium + 0.005205 Chloride + 0.000576 Coenzyme A + 0.0001 Co2+ + 0.133508 CTP + 0.000709 Copper + 0.09158 L-Cysteine + 0.026166 DATP + 0.027017 DCTP + 0.027017 DGTP + 0.026166 DTTP + 0.000223 Flavin adenine dinucleotide oxidized + 0.006715 Fe2+ + 0.007808 Iron (Fe3+) + 0.26316 L-Glutamine + 0.26316 L-Glutamate + 0.612638 Glycine + 0.215096 GTP + 48.6015 H2O + 0.094738 L-Histidine + 0.290529 L-Isoleucine + 0.195193 Potassium + 0.450531 L-Leucine + 0.343161 L-Lysine + 0.153686 L-Methionine + 0.008675 Magnesium + 0.000223 5,10-Methylenetetrahydrofolate + 0.000691 Manganese + 0.0001 Menaquinol 8 + 0.001831 Nicotinamide adenine dinucleotide + 0.000447 Nicotinamide adenine dinucleotide phosphate + 0.185265 L-Phenylalanine + 0.221055 L-Proline + 0.000223 Pyridoxal 5'-phosphate + 0.000223 Riboflavin C17H20N4O6 + 0.215792 L-Serine + 0.004338 Sulfate + 0.000223 5,6,7,8-Tetrahydrofolate + 0.000223 Thiamine diphosphate + 0.253687 L-Threonine + 0.056843 L-Tryptophan + 0.137896 L-Tyrosine + 0.1 Undecaprenyl-diphospho-N-acetylmuramoyl-(N-acetylglucosamine)-L-ala-D-glu-meso-2,6-diaminopimeloyl-D-ala-D-ala + 0.144104 UTP + 0.423162 L-Valine + 0.000341 Zinc => 53.95 ADP + 53.95 H+ + 53.9457 Phosphate + 0.773903 Diphosphate